93061.132 (emmamglass/PATHGENN): Benzoate degradation
Organism: Staphylococcus aureus subsp. aureus NCTC 8325
8 reactions and 10 genes.
The model file names no subsystems; reactions are grouped by the subsystem or pathway that their identifiers have in BiGG, VMH, KEGG or MetaCyc, so a group may be only a fragment of its pathway.
Gene identifiers with a prefix, such as psin:CAK95_14285, appear to be sequence matches in KEGG and can belong to other species.

1. 2,3-Dihydroxybenzoate carboxy-lyase (rxn00592_c), EC 4.1.1.46
   2,3-Dihydroxybenzoate + H+ -> Catechol + CO2  (cytosol)
   Genes: psin:CAK95_14285

2. Catechol:oxygen 2,3-oxidoreductase(decyclizing) (rxn00587_c), EC 1.13.11.2
   O2 + Catechol -> 2-Hydroxymuconic semialdehyde + H+  (cytosol)
   Genes: sac:SACOL2533 or sac:SACOL1207

3. 2,3-dihydroxybenzenesulfonate 2,3-dioxygenase (rxn07602_c), EC 1.13.11.2
   3-Sulfocatechol + H2O + O2 -> Sulfite + 2 H+ + 2-Hydroxymuconate  (cytosol)
   Genes: sac:SACOL2533 or sac:SACOL1207

4. 4-oxalocrotonate tautomerase (rxn02788_c), EC 5.3.2.-, 5.3.2.6
   2-Hydroxymuconate <-> 4-Oxalocrotonate  (cytosol)
   Genes: sau:SAS044

5. 2-Hydroxy-4-oxobutane-1,2,4-tricarboxylate 2,3-hydro-lyase (rxn03089_c), EC 4.2.1.83
   4-Carboxy-4-hydroxy-2-oxoadipate <-> 4-Oxalomesaconate + H2O  (cytosol)
   Genes: mse:Msed_1056

6. 4-Carboxymethylbut-3-en-4-olide enol-lactonohydrolase (rxn02144_c), EC 3.1.1.24
   3-oxoadipate-enol-lactone + H2O <-> 3-Oxoadipate + H+  (cytosol)
   Genes: pgq:FK545_10920 or sscu:CEP64_11260 or pyg:AWM70_15485

7. 3-hydroxypimeloyl-CoA:NAD+ oxidoreductase (rxn03617_c), EC 1.1.1.259
   3-Hydroxypimelyl-CoA + NAD <-> 3-Ketopimelyl-CoA + NADH + H+  (cytosol)
   Genes: sac:SACOL0212

8. dicarboxylate 3oxoacyl-coa thiolase (c7:0) (rxn03866_c), EC 2.3.1.-
   3-Ketopimelyl-CoA + CoA <-> Acetyl-CoA + Glutaryl-CoA  (cytosol)
   Genes: sao:SAOUHSC_00195